Path2Models BMID000000140901: Tropane, piperidine and pyridine alkaloid biosynthesis
Organism: Nitrosococcus oceani (strain ATCC 19707 / NCIMB 11848)
2 reactions and 7 genes.
The model assigns no subsystems; reactions are grouped by the KEGG pathway of their KEGG reaction, so a group may be only a fragment of its pathway. Arrows are two-way because the pipeline did not curate directions.

1. L-Phenylalanine:2-oxoglutarate aminotransferase, EC 2.6.1.1, 2.6.1.24, 2.6.1.42, 2.6.1.5, 2.6.1.57, 2.6.1.58, 2.6.1.60, 2.6.1.7, 2.6.1.9
   2-oxoglutarate + L-phenylalanine <-> keto-phenylpyruvate + L-glutamate  (intracellular)
   Genes: Noc_0175 or Noc_2777 or Noc_1138 or MetaCyc_GCI3_889_MONOMER or MetaCyc_GCI3_900_MONOMER or MetaCyc_GCI3_1154_MONOMER or MetaCyc_GCI3_2499_MONOMER

2. L-phenylalanine:pyruvate aminotransferase, EC 2.6.1.58
   pyruvate + L-phenylalanine <-> keto-phenylpyruvate + L-alanine zwitterion  (intracellular)
   Genes: Noc_0175 or Noc_1138 or Noc_2777

Genes: Noc_0175, Noc_2777, Noc_1138, MetaCyc_GCI3_889_MONOMER, MetaCyc_GCI3_900_MONOMER, MetaCyc_GCI3_1154_MONOMER, MetaCyc_GCI3_2499_MONOMER